A KEGG organism pathway
Organism: Colwellia sp. Arc7-635 (Prokaryotes > Bacteria > other Gammaproteobacteria > Colwellia) (part 5 of 7)
Derived from the reference map by orthology, which does not show that the pathway is active here.

Reaction sequence 81 (genes listed for only part of it):
Step 3: UDP-4-amino-4,6-dideoxy-N-acetyl-beta-L-altrosamine <=> UDP-2,4-bis(acetamido)-2,4,6-trideoxy-beta-L-altropyranose. Reaction R09842. No gene is listed for this step.
Step 4: UDP-2,4-bis(acetamido)-2,4,6-trideoxy-beta-L-altropyranose <=> 2,4-Bis(acetamido)-2,4,6-trideoxy-beta-L-altropyranose. UDP-2,4-bis(acetamido)-2,4,6-trideoxy-beta-L-altropyranose + H2O <=> 2,4-Bis(acetamido)-2,4,6-trideoxy-beta-L-altropyranose + UDP (R09834, EC 3.6.1.57). Catalysed by UDP-2,4-diacetamido-2,4,6-trideoxy-beta-L-altropyranose hydrolase: pseG (EKO29_16595).
Step 5: 2,4-Bis(acetamido)-2,4,6-trideoxy-beta-L-altropyranose <=> Pseudaminic acid. Reaction R09841. No gene is listed for this step.
Step 6: Pseudaminic acid <=> CMP-pseudaminic acid. Pseudaminic acid + CTP <=> CMP-pseudaminic acid + Diphosphate (R09843, EC 2.7.7.81). Catalysed by pseudaminic acid cytidylyltransferase: pseF (EKO29_16600).

Reaction sequence 82 (genes listed for only part of it):
Step 1: Dimethylallyl diphosphate + Isopentenyl diphosphate <=> Geranyl diphosphate. Dimethylallyl diphosphate + Isopentenyl diphosphate <=> Diphosphate + Geranyl diphosphate (R01658, EC 2.5.1.1). Catalysed by farnesyl diphosphate synthase: EKO29_17355.
Step 2: Geranyl diphosphate + Isopentenyl diphosphate <=> trans,trans-Farnesyl diphosphate. Geranyl diphosphate + Isopentenyl diphosphate <=> Diphosphate + trans,trans-Farnesyl diphosphate (R02003, EC 2.5.1.10). Catalysed by farnesyl diphosphate synthase: EKO29_17355.
Step 3: trans,trans-Farnesyl diphosphate + Isopentenyl diphosphate <=> Geranylgeranyl diphosphate. Reaction R02061. No gene is listed for this step.

Reaction sequence 83 (genes listed for only part of it):
Step 1: D-Galactose <=> alpha-D-Galactose (R10619, EC 5.1.3.3). Catalysed by aldose 1-epimerase: EKO29_03745.
Step 2: alpha-D-Galactose <=> alpha-D-Galactose 1-phosphate. Reaction R01092. No gene is listed for this step.
Step 3: alpha-D-Galactose 1-phosphate + UDP-glucose <=> UDP-alpha-D-galactose + D-Glucose 1-phosphate. Reaction R00955. No gene is listed for this step.
Step 4: UDP-alpha-D-galactose <=> UDP-glucose. UDP-glucose <=> UDP-alpha-D-galactose (R00291, EC 5.1.3.2). Catalysed by UDP-glucose 4-epimerase: galE (EKO29_16485).

Reaction sequence 84 (genes listed for only part of it):
Step 1: S,S-Dimethyl-beta-propiothetin <=> 3-(Methylthio)propanoate. Reaction R10333. No gene is listed for this step.
Step 2: 3-(Methylthio)propanoate <=> 3-(Methylthio)propanoyl-CoA. ATP + 3-(Methylthio)propanoate + CoA <=> AMP + Diphosphate + 3-(Methylthio)propanoyl-CoA (R10820, EC 6.2.1.44). Catalysed by 3-(methylthio)propionyl---CoA ligase: EKO29_00120.
Step 3: 3-(Methylthio)propanoyl-CoA <=> 3-(Methylthio)acryloyl-CoA. 3-(Methylthio)propanoyl-CoA + Acceptor <=> 3-(Methylthio)acryloyl-CoA + Reduced acceptor (R11130, EC 1.3.99.41). Catalysed by 3-(methylsulfanyl)propanoyl-CoA dehydrogenase: EKO29_10000, EKO29_12385, EKO29_17770.
Step 4: 3-(Methylthio)acryloyl-CoA <=> Methanethiol + Acetaldehyde. Reaction R10936. No gene is listed for this step.

Further reactions:
3-Hydroxypropionyl-CoA <=> Propenoyl-CoA. 3-Hydroxypropionyl-CoA <=> Propenoyl-CoA + H2O (R03045, EC 4.2.1.17). Catalysed by 3-hydroxyacyl-CoA dehydrogenase / enoyl-CoA hydratase / 3-hydroxybutyryl-CoA epimerase / enoyl-CoA isomerase: fadB.
Propenoyl-CoA <=> Propanoyl-CoA. Propanoyl-CoA + NADP+ <=> Propenoyl-CoA + NADPH + H+ (R00919, EC 1.3.1.-). Catalysed by acrylyl-CoA reductase (NADPH): EKO29_12670, EKO29_13150.
7,9,12-Octaketide intermediate 3 <=> Octaketide bicyclic intermediate. 7,9,12-Octaketide intermediate 3 <=> Octaketide bicyclic intermediate + H2O (R09305, EC 4.-.-.-). Catalysed by cyclase: EKO29_15035.
2-Hydroxymuconate semialdehyde <=> 2-Hydroxymuconate. 2-Hydroxymuconate semialdehyde + NAD+ + H2O <=> 2-Hydroxymuconate + NADH + H+ (R02762, EC 1.2.1.85). Catalysed by aminomuconate-semialdehyde/2-hydroxymuconate-6-semialdehyde dehydrogenase: EKO29_05100.
2-Hydroxy-5-methyl-cis,cis-muconic semialdehyde <=> 2-Hydroxy-5-methyl-cis,cis-muconate. 2-Hydroxy-5-methyl-cis,cis-muconic semialdehyde + NAD+ + H2O <=> 2-Hydroxy-5-methyl-cis,cis-muconate + NADH + H+ (R05353, EC 1.2.1.85). Catalysed by aminomuconate-semialdehyde/2-hydroxymuconate-6-semialdehyde dehydrogenase: EKO29_05100.
3-Oxo-OPC8-CoA <=> OPC6-CoA. OPC6-CoA + Acetyl-CoA <=> CoA + 3-Oxo-OPC8-CoA (R07891, EC 2.3.1.16). Catalysed by acetyl-CoA acyltransferase: fadA, fadI.
3-Oxo-OPC6-CoA <=> OPC4-CoA. OPC4-CoA + Acetyl-CoA <=> CoA + 3-Oxo-OPC6-CoA (R07895, EC 2.3.1.16). Catalysed by acetyl-CoA acyltransferase: fadA, fadI.
3-Oxo-OPC4-CoA <=> (+)-7-Isojasmonic acid CoA. (+)-7-Isojasmonic acid CoA + Acetyl-CoA <=> CoA + 3-Oxo-OPC4-CoA (R07899, EC 2.3.1.16). Catalysed by acetyl-CoA acyltransferase: fadA, fadI.
Pyruvate <=> Phosphoenolpyruvate. ATP + Pyruvate + H2O <=> AMP + Phosphoenolpyruvate + Orthophosphate (R00199, EC 2.7.9.2). Catalysed by pyruvate, water dikinase: EKO29_11470.
2-Oxoglutarate <=> L-Glutamate. L-Glutamate + NADP+ + H2O <=> 2-Oxoglutarate + Ammonia + NADPH + H+ (R00248, EC 1.4.1.13). Catalysed by glutamate synthase (NADPH) large chain: EKO29_18635; glutamate synthase (NADPH) small chain: EKO29_18640.
L-Methionine <=> S-Adenosyl-L-methionine. Orthophosphate + Diphosphate + S-Adenosyl-L-methionine <=> ATP + L-Methionine + H2O (R00177, EC 2.5.1.6). Catalysed by S-adenosylmethionine synthetase: EKO29_13510.
5'-Methylthioadenosine <=> 5-Methylthio-D-ribose. 5'-Methylthioadenosine + H2O <=> Adenine + 5-Methylthio-D-ribose (R01401, EC 3.2.2.9). Catalysed by adenosylhomocysteine nucleosidase: mtnN (EKO29_18700).
5'-Methylthioadenosine <=> S-Methyl-5-thio-D-ribose 1-phosphate. 5'-Methylthioadenosine + Orthophosphate <=> Adenine + S-Methyl-5-thio-D-ribose 1-phosphate (R01402, EC 2.4.2.28). Catalysed by purine-nucleoside/S-methyl-5'-thioadenosine phosphorylase / adenosine deaminase: pgeF.
Cobyrinate <=> Cob(II)yrinate a,c diamide. Cobyrinate + 2 L-Glutamine + 2 ATP + 2 H2O <=> Cob(II)yrinate a,c diamide + 2 L-Glutamate + 2 ADP + 2 Orthophosphate (R05815, EC 6.3.5.11). Catalysed by cobyrinic acid a,c-diamide synthase: EKO29_03660.
trans-Anhydromevalonate 5-phosphate <=> Isopentenyl phosphate. trans-Anhydromevalonate 5-phosphate <=> Isopentenyl phosphate + CO2 (R12895, EC 4.1.1.126). Catalysed by flavin prenyltransferase: EKO29_18990.
5-Oxopentanoate <=> Glutarate. 5-Oxopentanoate + NAD+ + H2O <=> Glutarate + NADH + H+ (R02401, EC 1.2.1.20). Catalysed by succinate-semialdehyde dehydrogenase / glutarate-semialdehyde dehydrogenase: EKO29_09500, EKO29_11710.
Glutaryl-CoA <=> Crotonoyl-CoA. Glutaryl-CoA + Electron-transferring flavoprotein <=> Crotonoyl-CoA + Reduced electron-transferring flavoprotein + CO2 (R02488, EC 1.3.8.6). Catalysed by glutaryl-CoA dehydrogenase: EKO29_03725.
(R)-2-Hydroxyglutarate <=> 2-Oxoglutarate (R13036, EC 1.1.-.-). Catalysed by (R)-2-hydroxyglutarate dehydrogenase: EKO29_11465.
Hydrogenobyrinate <=> Hydrogenobyrinate a,c diamide. Hydrogenobyrinate + 2 L-Glutamine + 2 ATP + 2 H2O <=> Hydrogenobyrinate a,c diamide + 2 Orthophosphate + 2 L-Glutamate + 2 ADP (R05224, EC 6.3.5.9). Catalysed by cobyrinic acid a,c-diamide synthase: EKO29_03660.
Hydrogenobyrinate a,c diamide <=> Cob(II)yrinate a,c diamide. Hydrogenobyrinate a,c diamide + Cobalt ion + ATP + H2O <=> Cob(II)yrinate a,c diamide + Orthophosphate + ADP + H+ (R05227, EC 6.6.1.2). Catalysed by cobaltochelatase CobN: EKO29_02205, EKO29_03665.
Uridine <=> alpha-D-Ribose 1-phosphate. Uridine + Orthophosphate <=> Uracil + alpha-D-Ribose 1-phosphate (R01876, EC 2.4.2.2). Catalysed by purine/pyrimidine-nucleoside phosphorylase: EKO29_19705.
D-Ribulose 1-phosphate <=> Glycerone phosphate. D-Ribulose 1-phosphate <=> Glycerone phosphate + Glycolaldehyde (R12696, EC 4.1.2.17). Catalysed by L-fuculose-phosphate aldolase: EKO29_11725.
1,4-Dihydroxy-2-naphthoate + all-trans-Polyprenyl diphosphate <=> Demethylmenaquinol. all-trans-Polyprenyl diphosphate + 1,4-Dihydroxy-2-naphthoate <=> Demethylmenaquinol + Diphosphate + CO2 (R10757, EC 2.5.1.74). Catalysed by 1,4-dihydroxy-2-naphthoate polyprenyltransferase: menA (EKO29_00520).
Demethylmenaquinol <=> Menaquinol. Demethylmenaquinol + S-Adenosyl-L-methionine <=> Menaquinol + S-Adenosyl-L-homocysteine (R09736, EC 2.1.1.163). Catalysed by demethylmenaquinone methyltransferase / 2-methoxy-6-polyprenyl-1,4-benzoquinol methylase: ubiE.
5-Carboxy-2-pentenoyl-CoA <=> (3S)-3-Hydroxyadipyl-CoA. 5-Carboxy-2-pentenoyl-CoA + H2O <=> (3S)-3-Hydroxyadipyl-CoA (R06942, EC 4.2.1.17). Catalysed by 3-hydroxyacyl-CoA dehydrogenase / enoyl-CoA hydratase / 3-hydroxybutyryl-CoA epimerase / enoyl-CoA isomerase: fadB.
(3S)-3-Hydroxyadipyl-CoA <=> 3-Oxoadipyl-CoA. (3S)-3-Hydroxyadipyl-CoA + NAD+ <=> 3-Oxoadipyl-CoA + NADH + H+ (R06941, EC 1.1.1.35). Catalysed by 3-hydroxyacyl-CoA dehydrogenase / enoyl-CoA hydratase / 3-hydroxybutyryl-CoA epimerase / enoyl-CoA isomerase: fadB.
3-Oxoadipyl-CoA <=> Succinyl-CoA. Succinyl-CoA + Acetyl-CoA <=> CoA + 3-Oxoadipyl-CoA (R00829, EC 2.3.1.16). Catalysed by acetyl-CoA acyltransferase: fadA, fadI.
Coproporphyrin III <=> Fe-coproporphyrin III. Fe-coproporphyrin III + 2 H+ <=> Coproporphyrin III + Fe2+ (R11329, EC 4.99.1.9). Catalysed by protoporphyrin/coproporphyrin ferrochelatase: EKO29_17690.
Oxaloacetate <=> L-Aspartate. L-Aspartate + 2-Oxoglutarate <=> Oxaloacetate + L-Glutamate (R00355, EC 2.6.1.1). Catalysed by aspartate aminotransferase: EKO29_19570.
Pyruvate <=> L-Alanine. L-Alanine + 2-Oxoglutarate <=> Pyruvate + L-Glutamate (R00258, EC 2.6.1.2). Catalysed by alanine-synthesizing transaminase: EKO29_09145.
N-Acetyl-L-citrulline <=> L-Citrulline. N-Acetyl-L-citrulline + H2O <=> Acetate + L-Citrulline (R09107, EC 3.5.1.16). Catalysed by acetylornithine deacetylase: EKO29_01200.
Anthraniloyl-CoA <=> 2-Methylquinolin-4-ol. Anthraniloyl-CoA + 2 Malonyl-CoA <=> 2-Methylquinolin-4-ol + 3 CO2 + 3 CoA (R12049, EC 2.3.1.-). Catalysed by acyl carrier protein: EKO29_12010.
Indoleglycerol phosphate <=> Indole. Indoleglycerol phosphate <=> Indole + D-Glyceraldehyde 3-phosphate (R02340, EC 4.2.1.20). Catalysed by tryptophan synthase alpha chain: EKO29_07585; tryptophan synthase beta chain: trpB.
Acetate <=> Acetyl-CoA. ATP + Acetate + CoA <=> AMP + Diphosphate + Acetyl-CoA (R00235, EC 6.2.1.1). Catalysed by acetyl-CoA synthetase: acs (EKO29_17235).
2-Dehydro-3-deoxy-D-gluconate <=> 2-Dehydro-3-deoxy-6-phospho-D-gluconate. ATP + 2-Dehydro-3-deoxy-D-gluconate <=> ADP + 2-Dehydro-3-deoxy-6-phospho-D-gluconate (R01541, EC 2.7.1.45). Catalysed by 2-dehydro-3-deoxygluconokinase: EKO29_05475.
D-Galactonate <=> 2-Dehydro-3-deoxy-D-galactonate. D-Galactonate <=> 2-Dehydro-3-deoxy-D-galactonate + H2O (R03033, EC 4.2.1.6). Catalysed by galactonate dehydratase: EKO29_16035.
Thiamin monophosphate <=> Thiamine. Thiamin monophosphate + H2O <=> Thiamine + Orthophosphate (R02135, EC 3.1.3.1, 3.1.3.100). Catalysed by alkaline phosphatase: EKO29_02230, EKO29_02235, EKO29_11540; ribosome biogenesis GTPase / thiamine phosphate phosphatase: rsgA (EKO29_01810).
UDP-N-acetyl-alpha-D-glucosamine <=> UDP-2-acetamido-4-dehydro-2,6-dideoxyglucose. UDP-N-acetyl-alpha-D-glucosamine <=> UDP-2-acetamido-4-dehydro-2,6-dideoxyglucose + H2O (R10266, EC 4.2.1.135). Catalysed by UDP-N-acetylglucosamine 4,6-dehydratase: EKO29_01045.
2-trans,6-trans-Farnesal <=> Farnesoic acid. 2-trans,6-trans-Farnesal + NAD+ + H2O <=> Farnesoic acid + NADH + H+ (R08146, EC 1.2.1.3). Catalysed by aldehyde dehydrogenase (NAD+): EKO29_12365.
Starch <=> Maltodextrin. Starch + n H2O <=> (n+1) Maltodextrin (R11261, EC 3.2.1.68). Catalysed by isoamylase: glgX (EKO29_08315).
L-Threonine <=> 2-Oxobutanoate. L-Threonine <=> 2-Oxobutanoate + Ammonia (R00996, EC 4.3.1.19). Catalysed by threonine dehydratase: ilvA (EKO29_19665).
S-Adenosyl-L-homocysteine <=> S-Ribosyl-L-homocysteine. S-Adenosyl-L-homocysteine + H2O <=> S-Ribosyl-L-homocysteine + Adenine (R00194, EC 3.2.2.9). Catalysed by adenosylhomocysteine nucleosidase: mtnN.
L-Tryptophan <=> 7-Chloro-L-tryptophan. L-Tryptophan + FADH2 + Cl- + Oxygen + H+ <=> 7-Chloro-L-tryptophan + FAD + 2 H2O (R09570, EC 1.14.19.9). Catalysed by tryptophan 7-halogenase: EKO29_00275, EKO29_00280, EKO29_08280.
Ammonia <=> L-Glutamine. ATP + L-Glutamate + Ammonia <=> ADP + Orthophosphate + L-Glutamine (R00253, EC 6.3.1.2). Catalysed by glutamine synthetase: EKO29_02340.
(2R)-3-Sulfolactate <=> 3-Sulfopyruvate. (2R)-3-Sulfolactate + NAD+ <=> 3-Sulfopyruvate + NADH + H+ (R07136, EC 1.1.1.37). Catalysed by malate dehydrogenase: EKO29_18075.
O-Phospho-L-homoserine <=> L-Threonine. O-Phospho-L-homoserine + H2O <=> L-Threonine + Orthophosphate (R01466, EC 4.2.3.1). Catalysed by threonine synthase: EKO29_04080.
3-Dehydrosphinganine <=> Sphinganine. Sphinganine + NADP+ <=> 3-Dehydrosphinganine + NADPH + H+ (R02978, EC 1.1.1.102). Catalysed by 3-dehydrosphinganine reductase: EKO29_03895.
Reduced FMN <=> FMN. Reduced FMN + NAD+ <=> FMN + NADH + H+ (R05705, EC 1.5.1.41). Catalysed by NAD(P)H-flavin reductase: EKO29_19880.
5-Carboxymethyl-2-hydroxymuconate <=> 5-Carboxy-2-oxohept-3-enedioate (R04379, EC 5.3.3.10). Catalysed by 5-carboxymethyl-2-hydroxymuconate isomerase: EKO29_15695.
Acetoacetate <=> (R)-3-Hydroxybutanoate. (R)-3-Hydroxybutanoate + NAD+ <=> Acetoacetate + NADH + H+ (R01361, EC 1.1.1.30). Catalysed by 3-hydroxybutyrate dehydrogenase: EKO29_05420.
1-Dephospho-KDO2-lipid A <=> 1-PEtN-KDO2-lipid A. Phosphatidylethanolamine + 1-Dephospho-KDO2-lipid A <=> Diacylglycerol + 1-PEtN-KDO2-lipid A (R12202, EC 2.7.8.43). Catalysed by lipid A ethanolaminephosphotransferase: EKO29_02930, EKO29_15440.
L-Serine <=> Pyruvate. L-Serine <=> Pyruvate + Ammonia (R00220, EC 4.3.1.17, 4.3.1.19). Catalysed by L-serine dehydratase: EKO29_05345; threonine dehydratase: ilvA.
3-Aminopropanal <=> beta-Alanine. 3-Aminopropanal + NAD+ + H2O <=> beta-Alanine + NADH + H+ (R00904, EC 1.2.1.3). Catalysed by aldehyde dehydrogenase (NAD+): EKO29_12365.
8-Amino-7-(carboxyamino)nonanoate <=> Dethiobiotin. 8-Amino-7-(carboxyamino)nonanoate + ATP <=> Dethiobiotin + ADP + Orthophosphate (R12934, EC 6.3.3.3). Catalysed by dethiobiotin synthetase: EKO29_10610.
L-Glutamate + L-Cysteine <=> gamma-L-Glutamyl-L-cysteine. ATP + L-Glutamate + L-Cysteine <=> ADP + Orthophosphate + gamma-L-Glutamyl-L-cysteine (R00894, EC 6.3.2.2). Catalysed by glutamate---cysteine ligase: EKO29_17300.
Decaprenol phosphate + UDP-N-acetyl-D-glucosamine <=> GlcNAc-pyrophosphoryldecaprenol. UDP-N-acetyl-D-glucosamine + Decaprenol phosphate <=> UMP + GlcNAc-pyrophosphoryldecaprenol (R12075, EC 2.7.8.35). Catalysed by UDP-GlcNAc:undecaprenyl-phosphate/decaprenyl-phosphate GlcNAc-1-phosphate transferase: wecA (EKO29_16625).
1D-myo-Inositol 3-phosphate <=> myo-Inositol. 1D-myo-Inositol 3-phosphate + H2O <=> myo-Inositol + Orthophosphate (R01187, EC 3.1.3.25). Catalysed by myo-inositol-1(or 4)-monophosphatase: EKO29_16260.
N4-Acetylaminobutanal <=> 4-Acetamidobutanoate. N4-Acetylaminobutanal + NAD+ + H2O <=> 4-Acetamidobutanoate + NADH + H+ (R05050, EC 1.2.1.3). Catalysed by aldehyde dehydrogenase (NAD+): EKO29_12365.
(S)-Malate <=> Pyruvate + CO2. (S)-Malate + NADP+ <=> Pyruvate + CO2 + NADPH + H+ (R00216, EC 1.1.1.40). Catalysed by malate dehydrogenase (oxaloacetate-decarboxylating)(NADP+): EKO29_01900.
sn-Glycerol 3-phosphate <=> 1-Acyl-sn-glycerol 3-phosphate. sn-Glycerol 3-phosphate + Acyl-CoA <=> 1-Acyl-sn-glycerol 3-phosphate + CoA (R00851, EC 2.3.1.15). Catalysed by glycerol-3-phosphate O-acyltransferase: plsB (EKO29_19295).
1-Acyl-sn-glycerol 3-phosphate <=> Phosphatidate. Phosphatidate + CoA <=> 1-Acyl-sn-glycerol 3-phosphate + Acyl-CoA (R02241, EC 2.3.1.51). Catalysed by 1-acyl-sn-glycerol-3-phosphate acyltransferase: EKO29_17745.
2,5-Dioxopentanoate <=> 2-Oxoglutarate. 2,5-Dioxopentanoate + NADP+ + H2O <=> 2-Oxoglutarate + NADPH + H+ (R00264, EC 1.2.1.3). Catalysed by aldehyde dehydrogenase (NAD+): EKO29_12365.
(S)-1-Pyrroline-5-carboxylate <=> L-Proline. L-Proline + NAD+ <=> (S)-1-Pyrroline-5-carboxylate + NADH + H+ (R01248, EC 1.5.1.2). Catalysed by pyrroline-5-carboxylate reductase: EKO29_05495, EKO29_13590.
D-glycero-alpha-D-manno-Heptose 1,7-bisphosphate <=> D-glycero-alpha-D-manno-Heptose 1-phosphate. D-glycero-alpha-D-manno-Heptose 1,7-bisphosphate + H2O <=> D-glycero-alpha-D-manno-Heptose 1-phosphate + Orthophosphate (R09771, EC 3.1.3.83). Catalysed by D-glycero-D-manno-heptose 1,7-bisphosphate phosphatase: EKO29_12655.
Prephenate <=> 3-(4-Hydroxyphenyl)pyruvate. Prephenate + NAD+ <=> 3-(4-Hydroxyphenyl)pyruvate + CO2 + NADH + H+ (R01728, EC 1.3.1.12). Catalysed by chorismate mutase / prephenate dehydrogenase: EKO29_17225.
Succinate semialdehyde <=> Succinate. Succinate semialdehyde + NAD+ + H2O <=> Succinate + NADH + H+ (R00713, EC 1.2.1.16). Catalysed by succinate-semialdehyde dehydrogenase / glutarate-semialdehyde dehydrogenase: EKO29_09500, EKO29_11710.
Succinate semialdehyde <=> Succinate. Succinate semialdehyde + NADP+ + H2O <=> Succinate + NADPH + H+ (R00714, EC 1.2.1.16, 1.2.1.79). Catalysed by succinate-semialdehyde dehydrogenase / glutarate-semialdehyde dehydrogenase: EKO29_09500, EKO29_11710.
Siroheme <=> 12,18-Didecarboxysiroheme. Siroheme <=> 12,18-Didecarboxysiroheme + 2 CO2 (R12000, EC 4.1.1.111). Catalysed by siroheme decarboxylase: EKO29_12265, EKO29_12270.
L-Arogenate <=> L-Phenylalanine. L-Arogenate <=> L-Phenylalanine + H2O + CO2 (R00691, EC 4.2.1.51). Catalysed by chorismate mutase / prephenate dehydratase: pheA.
N,N'-Diacetyllegionaminate <=> CMP-N,N'-diacetyllegionaminate. CTP + N,N'-Diacetyllegionaminate <=> CMP-N,N'-diacetyllegionaminate + Diphosphate (R10182, EC 2.7.7.82). Catalysed by CMP-N,N'-diacetyllegionaminic acid synthase: EKO29_16880.
L-Ornithine <=> Putrescine. L-Ornithine <=> Putrescine + CO2 (R00670, EC 4.1.1.17). Catalysed by ornithine decarboxylase: EKO29_10520, EKO29_13375.
Nitrite <=> Ammonia. Ammonia + 3 NAD+ + 2 H2O <=> Nitrite + 3 NADH + 3 H+ (R00787, EC 1.7.1.15). Catalysed by nitrite reductase (NADH) large subunit: EKO29_04425; nitrite reductase (NADH) small subunit: nirD (EKO29_04420).
Hexadecanoic acid <=> Palmitoyl-CoA. ATP + Hexadecanoic acid + CoA <=> AMP + Palmitoyl-CoA + Diphosphate (R01280, EC 6.2.1.3). Catalysed by long-chain-fatty-acid---CoA ligase: fadD (EKO29_08500), EKO29_09915, EKO29_14740.
D-Ribose 5-phosphate <=> 5-Phospho-alpha-D-ribose 1-diphosphate. ATP + D-Ribose 5-phosphate <=> AMP + 5-Phospho-alpha-D-ribose 1-diphosphate (R01049, EC 2.7.6.1). Catalysed by ribose-phosphate pyrophosphokinase: EKO29_05260, prs (EKO29_10540).
Plastoquinol + Oxidized plastocyanin => Plastoquinone + Reduced plastocyanin. Plastoquinol + 2 Oxidized plastocyanin + 2 H+ <=> Plastoquinone + 2 Reduced plastocyanin + 4 H+ (R03817, EC 7.1.1.6). Catalysed by cytochrome b6-f complex iron-sulfur subunit: EKO29_20070.
2-Oxoadipate <=> Glutaryl-CoA. 2-Oxoadipate + CoA + NAD+ <=> Glutaryl-CoA + CO2 + NADH + H+ (R01933, EC 1.2.1.-). Catalysed by dihydrolipoyl dehydrogenase: lpdA; 2-oxoglutarate dehydrogenase E2 component (dihydrolipoamide succinyltransferase): odhB.
Malonyl-[acyl-carrier protein] + Hexadecanoyl-[acp] <=> 3-Oxostearoyl-[acp]. Hexadecanoyl-[acp] + Malonyl-[acyl-carrier protein] <=> 3-Oxostearoyl-[acp] + Acyl-carrier protein + CO2 (R07762, EC 2.3.1.179, 2.3.1.41). Catalysed by 3-oxoacyl-[acyl-carrier-protein] synthase I: EKO29_15700; 3-oxoacyl-[acyl-carrier-protein] synthase II: fabF.
3-Oxostearoyl-[acp] <=> (3R)-3-Hydroxyoctadecanoyl-[acyl-carrier protein]. 3-Oxostearoyl-[acp] + NADPH + H+ <=> (3R)-3-Hydroxyoctadecanoyl-[acyl-carrier protein] + NADP+ (R07763, EC 1.1.1.100). Catalysed by 3-oxoacyl-[acyl-carrier protein] reductase: EKO29_05105, fabG, EKO29_12660.
(3R)-3-Hydroxyoctadecanoyl-[acyl-carrier protein] <=> (2E)-Octadecenoyl-[acp]. (3R)-3-Hydroxyoctadecanoyl-[acyl-carrier protein] <=> (2E)-Octadecenoyl-[acp] + H2O (R07764, EC 2.3.1.-, 4.2.1.-). Catalysed by 3-hydroxyacyl-[acyl-carrier-protein] dehydratase: fabZ.
Retinol <=> Retinal. Retinol + NAD+ <=> Retinal + NADH + H+ (R02124, EC 1.1.1.1). Catalysed by S-(hydroxymethyl)glutathione dehydrogenase / alcohol dehydrogenase: EKO29_11085; alcohol dehydrogenase, propanol-preferring: adhP (EKO29_11705).
CoA <=> Acyl-carrier protein. CoA + Apo-[acyl-carrier protein] <=> Adenosine 3',5'-bisphosphate + Acyl-carrier protein (R01625, EC 2.7.8.7). Catalysed by holo-[acyl-carrier protein] synthase: EKO29_04335.
Pantetheine 4'-phosphate <=> Dephospho-CoA. Dephospho-CoA + H2O <=> Pantetheine 4'-phosphate + AMP (R03036, EC 3.6.1.9). Catalysed by nucleoside triphosphate diphosphatase: EKO29_04365.
Acetoacetyl-CoA <=> Acetoacetate. Succinyl-CoA + Acetoacetate <=> Succinate + Acetoacetyl-CoA (R00410, EC 2.8.3.5). Catalysed by 3-oxoacid CoA-transferase subunit A: EKO29_12790; 3-oxoacid CoA-transferase subunit B: EKO29_12795.
(S)-3-Hydroxybutanoyl-CoA <=> (R)-3-Hydroxybutanoyl-CoA (R03276, EC 5.1.2.3). Catalysed by 3-hydroxyacyl-CoA dehydrogenase / enoyl-CoA hydratase / 3-hydroxybutyryl-CoA epimerase / enoyl-CoA isomerase: fadB.
Crotonoyl-CoA <=> Butanoyl-CoA. Butanoyl-CoA + NAD+ <=> Crotonoyl-CoA + NADH + H+ (R01171, EC 1.3.1.44). Catalysed by enoyl-[acyl-carrier protein] reductase / trans-2-enoyl-CoA reductase (NAD+): EKO29_15100.
Propanoyl-CoA <=> Propanoyl phosphate. Propanoyl-CoA + Orthophosphate <=> Propanoyl phosphate + CoA (R00921, EC 2.3.1.8). Catalysed by phosphate acetyltransferase: EKO29_09235.
Propanoyl-CoA <=> 2-Methylacetoacetyl-CoA. Propanoyl-CoA + Acetyl-CoA <=> CoA + 2-Methylacetoacetyl-CoA (R00927, EC 2.3.1.16). Catalysed by acetyl-CoA acyltransferase: fadA, fadI.
Propanoyl-CoA <=> Enzyme N6-(S-propyldihydrolipoyl)lysine. Propanoyl-CoA + Enzyme N6-(dihydrolipoyl)lysine <=> CoA + Enzyme N6-(S-propyldihydrolipoyl)lysine (R10998, EC 2.3.1.168). Catalysed by 2-oxoisovalerate dehydrogenase E2 component (dihydrolipoyl transacylase): EKO29_05645.
L-Glutamate <=> L-Glutamine. L-Glutamine + H2O <=> L-Glutamate + Ammonia (R00256, EC 3.5.1.2, 6.3.5.5). Catalysed by glutaminase: EKO29_04400; carbamoyl-phosphate synthase large subunit: EKO29_06335; carbamoyl-phosphate synthase small subunit: EKO29_06330.
L-Glutamate <=> D-Glutamate (R00260, EC 5.1.1.3). Catalysed by glutamate racemase: murI (EKO29_13505).
2-Oxoglutarate <=> L-Glutamate. 2 L-Glutamate + NADP+ <=> L-Glutamine + 2-Oxoglutarate + NADPH + H+ (R00114, EC 1.4.1.13). Catalysed by glutamate synthase (NADPH) large chain: EKO29_18635; glutamate synthase (NADPH) small chain: EKO29_18640.
L-Glutamate <=> (S)-1-Pyrroline-5-carboxylate. (S)-1-Pyrroline-5-carboxylate + NAD+ + 2 H2O <=> L-Glutamate + NADH + H+ (R00707, EC 1.2.1.88). Catalysed by RHH-type transcriptional regulator, proline utilization regulon repressor / proline dehydrogenase / delta 1-pyrroline-5-carboxylate dehydrogenase: putA.
2-Oxoglutarate <=> L-Glutamate. L-Glutamate + NAD+ + H2O <=> 2-Oxoglutarate + Ammonia + NADH + H+ (R00243, EC 1.4.1.2). Catalysed by glutamate dehydrogenase: EKO29_11865.
Glyoxylate <=> Glycolate. Glycolate + NADP+ <=> Glyoxylate + NADPH + H+ (R00465, EC 1.1.1.79). Catalysed by glyoxylate/hydroxypyruvate reductase: EKO29_14525.
(4R)-4-Hydroxy-2-oxoglutarate <=> L-erythro-4-Hydroxyglutamate. L-erythro-4-Hydroxyglutamate + 2-Oxoglutarate <=> (4R)-4-Hydroxy-2-oxoglutarate + L-Glutamate (R05052, EC 2.6.1.1). Catalysed by aspartate aminotransferase: EKO29_19570.
L-erythro-4-Hydroxyglutamate <=> L-1-Pyrroline-3-hydroxy-5-carboxylate. L-1-Pyrroline-3-hydroxy-5-carboxylate + NAD+ + 2 H2O <=> L-erythro-4-Hydroxyglutamate + NADH + H+ (R04444, EC 1.2.1.88). Catalysed by RHH-type transcriptional regulator, proline utilization regulon repressor / proline dehydrogenase / delta 1-pyrroline-5-carboxylate dehydrogenase: putA.
L-erythro-4-Hydroxyglutamate <=> L-1-Pyrroline-3-hydroxy-5-carboxylate. L-1-Pyrroline-3-hydroxy-5-carboxylate + NADP+ + 2 H2O <=> L-erythro-4-Hydroxyglutamate + NADPH + H+ (R04445, EC 1.2.1.88). Catalysed by RHH-type transcriptional regulator, proline utilization regulon repressor / proline dehydrogenase / delta 1-pyrroline-5-carboxylate dehydrogenase: putA.
L-erythro-4-Hydroxyglutamate <=> L-4-Hydroxyglutamate semialdehyde. L-erythro-4-Hydroxyglutamate + NADH + H+ <=> L-4-Hydroxyglutamate semialdehyde + NAD+ + H2O (R05051, EC 1.2.1.88). Catalysed by RHH-type transcriptional regulator, proline utilization regulon repressor / proline dehydrogenase / delta 1-pyrroline-5-carboxylate dehydrogenase: putA.
L-Serine + Glyoxylate <=> Glycine + Hydroxypyruvate. L-Serine + Pyruvate <=> Hydroxypyruvate + L-Alanine (R00585, EC 2.6.1.51). Catalysed by alanine-glyoxylate transaminase / serine-glyoxylate transaminase / serine-pyruvate transaminase: EKO29_08800.
Pyridoxine <=> Pyridoxine phosphate. ATP + Pyridoxine <=> ADP + Pyridoxine phosphate (R01909, EC 2.7.1.35). Catalysed by pyridoxine kinase: pdxY (EKO29_10490).
Glycine <=> L-2-Amino-3-oxobutanoic acid. Acetyl-CoA + Glycine <=> CoA + L-2-Amino-3-oxobutanoic acid (R00371, EC 2.3.1.29). Catalysed by glycine C-acetyltransferase: EKO29_19335.
Glycine <=> L-Threonine. L-Threonine <=> Glycine + Acetaldehyde (R00751, EC 4.1.2.48). Catalysed by threonine aldolase: EKO29_04375.
L-Threonine <=> L-2-Amino-3-oxobutanoic acid. L-Threonine + NAD+ <=> L-2-Amino-3-oxobutanoic acid + NADH + H+ (R01465, EC 1.1.1.103). Catalysed by threonine 3-dehydrogenase: EKO29_19330.
Ammonia <=> Hydroxylamine. Ammonia + NAD+ + H2O <=> Hydroxylamine + NADH + H+ (R00143, EC 1.7.99.1). Catalysed by nitrite reductase (NO-forming) / hydroxylamine reductase: EKO29_07065.
alpha-Aminopropiononitrile <=> Alanine. alpha-Aminopropiononitrile + 2 H2O <=> Alanine + Ammonia (R03542, EC 3.5.5.1). Catalysed by nitrilase: EKO29_10315.
gamma-Amino-gamma-cyanobutanoate <=> Glutamate. gamma-Amino-gamma-cyanobutanoate + 2 H2O <=> Glutamate + Ammonia (R01887, EC 3.5.5.1). Catalysed by nitrilase: EKO29_10315.
Acetate <=> Acetyl adenylate. ATP + Acetate <=> Diphosphate + Acetyl adenylate (R00316, EC 6.2.1.1). Catalysed by acetyl-CoA synthetase: acs.
Acetyl adenylate <=> Acetyl-CoA. Acetyl adenylate + CoA <=> AMP + Acetyl-CoA (R00236, EC 6.2.1.1). Catalysed by acetyl-CoA synthetase: acs.
Acetaldehyde <=> Acetate. Acetaldehyde + NAD+ + H2O <=> Acetate + NADH + H+ (R00710, EC 1.2.1.3). Catalysed by aldehyde dehydrogenase (NAD+): EKO29_12365.
Acetyl phosphate <=> Acetate. Acetyl phosphate + H2O <=> Acetate + Orthophosphate (R00317, EC 3.6.1.7). Catalysed by acylphosphatase: EKO29_07470.
Pyruvate <=> Acetyl-CoA. Pyruvate + CoA + NAD+ <=> Acetyl-CoA + CO2 + NADH + H+ (R00209, EC 1.2.1.104). Catalysed by pyruvate dehydrogenase E1 component: aceE (EKO29_17880); dihydrolipoyl dehydrogenase: lpdA; pyruvate dehydrogenase E2 component (dihydrolipoyllysine-residue acetyltransferase): aceF (EKO29_17875).
Pyruvate <=> L-Cysteine. L-Cysteine + H2O <=> Hydrogen sulfide + Pyruvate + Ammonia (R00782, EC 4.4.1.13). Catalysed by cysteine-S-conjugate beta-lyase: EKO29_11545; cysteine-S-conjugate beta-lyase: EKO29_17680.
L-Cystine <=> Thiocysteine. L-Cystine + H2O <=> Pyruvate + Ammonia + Thiocysteine (R02408, EC 4.4.1.13). Catalysed by cysteine-S-conjugate beta-lyase: EKO29_11545; cysteine-S-conjugate beta-lyase: EKO29_17680.
L-Cysteate <=> 3-Sulfopyruvate. L-Cysteate + 2-Oxoglutarate <=> 3-Sulfopyruvate + L-Glutamate (R02433, EC 2.6.1.1). Catalysed by aspartate aminotransferase: EKO29_19570.
D-Alanine <=> D-Alanyl-D-alanine. ATP + 2 D-Alanine <=> ADP + Orthophosphate + D-Alanyl-D-alanine (R01150, EC 6.3.2.4). Catalysed by D-alanine-D-alanine ligase: EKO29_17990.
Pyruvate <=> Mercaptopyruvate. Mercaptopyruvate + Thioredoxin <=> Hydrogen sulfide + Pyruvate + Thioredoxin disulfide (R03105, EC 2.8.1.2). Catalysed by thiosulfate/3-mercaptopyruvate sulfurtransferase: EKO29_02585.
3-Sulfinylpyruvate <=> 3-Sulfino-L-alanine. 3-Sulfino-L-alanine + 2-Oxoglutarate <=> 3-Sulfinylpyruvate + L-Glutamate (R02619, EC 2.6.1.1). Catalysed by aspartate aminotransferase: EKO29_19570.
L-Cysteine + [Enzyme]-cysteine <=> [Enzyme]-S-sulfanylcysteine. [Enzyme]-cysteine + L-Cysteine <=> [Enzyme]-S-sulfanylcysteine + L-Alanine (R07460, EC 2.8.1.7). Catalysed by cysteine desulfurase: dndA (EKO29_09625), EKO29_16240.
Mercaptopyruvate <=> L-Cysteine. L-Cysteine + 2-Oxoglutarate <=> Mercaptopyruvate + Glutamate (R00896, EC 2.6.1.1). Catalysed by aspartate aminotransferase: EKO29_19570.
Methylglyoxal <=> Hydroxyacetone. Methylglyoxal + NADPH + H+ <=> Hydroxyacetone + NADP+ (R02528, EC 1.1.1.-). Catalysed by NADP-dependent alcohol dehydrogenase: EKO29_00715.
Phosphoenolpyruvate <=> Pyruvate. Nucleoside triphosphate + Pyruvate <=> NDP + Phosphoenolpyruvate (R02320, EC 2.7.1.40). Catalysed by pyruvate kinase: pyk.
Oxaloacetate <=> L-Aspartate. L-Aspartate + H2O + Oxygen <=> Oxaloacetate + Ammonia + Hydrogen peroxide (R00357, EC 1.4.3.16). Catalysed by L-aspartate oxidase: EKO29_04280.
Oxaloacetate <=> Pyruvate. Oxaloacetate + 2 Sodium cation <=> Pyruvate + CO2 + 2 Sodium cation (R12212, EC 7.2.4.2). Catalysed by oxaloacetate decarboxylase (Na+ extruding) subunit alpha: oadA (EKO29_14960); oxaloacetate decarboxylase (Na+ extruding) subunit gamma: EKO29_14965; carboxybiotin decarboxylase: EKO29_14955.
Glyoxylate <=> Glycolate. Glycolate + NAD+ <=> Glyoxylate + NADH + H+ (R00717, EC 1.1.1.29). Catalysed by glycerate dehydrogenase: EKO29_04140.
2-Oxoglutarate <=> Succinyl-CoA. 2-Oxoglutarate + CoA + NAD+ <=> Succinyl-CoA + CO2 + NADH + H+ (R08549, EC 1.2.1.105). Catalysed by 2-oxoglutarate dehydrogenase E1 component: EKO29_09010; dihydrolipoyl dehydrogenase: lpdA; 2-oxoglutarate dehydrogenase E2 component (dihydrolipoamide succinyltransferase): odhB.
D-Glutamate <=> D-Glutamine. D-Glutamine + H2O <=> D-Glutamate + Ammonia (R01579, EC 3.5.1.2). Catalysed by glutaminase: EKO29_04400.
2-Methylpropanoyl-CoA <=> 2-Methylprop-2-enoyl-CoA. 2-Methylpropanoyl-CoA + Acceptor <=> 2-Methylprop-2-enoyl-CoA + Reduced acceptor (R02661, EC 1.3.8.7). Catalysed by acyl-CoA dehydrogenase: EKO29_09880, EKO29_19250.
2-Methylprop-2-enoyl-CoA <=> (S)-3-Hydroxyisobutyryl-CoA. 2-Methylprop-2-enoyl-CoA + H2O <=> (S)-3-Hydroxyisobutyryl-CoA (R04224, EC 4.2.1.17). Catalysed by 3-hydroxyacyl-CoA dehydrogenase / enoyl-CoA hydratase / 3-hydroxybutyryl-CoA epimerase / enoyl-CoA isomerase: fadB.
(S)-Methylmalonate semialdehyde <=> Methylmalonate. (S)-Methylmalonate semialdehyde + NAD+ + H2O <=> Methylmalonate + NADH + H+ (R03869, EC 1.2.1.3). Catalysed by aldehyde dehydrogenase (NAD+): EKO29_12365.
2-Methylpropanoyl-CoA <=> [Dihydrolipoyllysine-residue (2-methylpropanoyl)transferase] S-(2-methylpropanoyl)dihydrolipoyllysine. 2-Methylpropanoyl-CoA + Enzyme N6-(dihydrolipoyl)lysine <=> CoA + [Dihydrolipoyllysine-residue (2-methylpropanoyl)transferase] S-(2-methylpropanoyl)dihydrolipoyllysine (R02662, EC 2.3.1.168). Catalysed by 2-oxoisovalerate dehydrogenase E2 component (dihydrolipoyl transacylase): EKO29_05645.
(9Z,12Z,15Z)-Octadecatrienoic acid <=> Phosphatidylcholine. Phosphatidylcholine + H2O <=> 1-Acyl-sn-glycero-3-phosphocholine + (9Z,12Z,15Z)-Octadecatrienoic acid (R07859, EC 3.1.1.4). Catalysed by phospholipase A1/A2: EKO29_20130.
(9Z,12Z,15Z)-Octadecatrienoic acid <=> Phosphatidylcholine. Phosphatidylcholine + H2O <=> 2-Acyl-sn-glycero-3-phosphocholine + (9Z,12Z,15Z)-Octadecatrienoic acid (R07860, EC 3.1.1.32). Catalysed by phospholipase A1/A2: EKO29_20130.
D-Phenylalanine <=> Phenylpyruvate. D-Phenylalanine + H2O + Quinone <=> Phenylpyruvate + Ammonia + Hydroquinone (R01374, EC 1.4.5.1). Catalysed by D-amino-acid dehydrogenase: EKO29_05625.
Phenylpyruvate <=> 2-Hydroxyphenylacetate. Phenylpyruvate + Oxygen <=> 2-Hydroxyphenylacetate + CO2 (R01372, EC 1.13.11.27). Catalysed by 4-hydroxyphenylpyruvate dioxygenase: hppD.
L-Phenylalanine <=> 2-Phenylacetamide. L-Phenylalanine + Oxygen <=> 2-Phenylacetamide + CO2 (R00698, EC 1.11.1.21). Catalysed by catalase-peroxidase: katG (EKO29_13075).
L-Phenylalanine <=> L-Tyrosine. Tetrahydrobiopterin + L-Phenylalanine + Oxygen <=> Dihydrobiopterin + L-Tyrosine + H2O (R01795, EC 1.14.16.1). Catalysed by phenylalanine-4-hydroxylase: EKO29_04895.
Mandelonitrile <=> Prunasin. Prunasin + H2O <=> Mandelonitrile + D-Glucose (R02558, EC 3.2.1.21). Catalysed by beta-glucosidase: EKO29_13115; beta-glucosidase: EKO29_00255.
Prunasin <=> Amygdalin. Prunasin + D-Glucose <=> Amygdalin + H2O (R02985, EC 3.2.1.21). Catalysed by beta-glucosidase: EKO29_13115; beta-glucosidase: EKO29_00255.

This pathway is Metabolic pathways - Colwellia sp. Arc7-635.
KEGG pathway cov01100
